KBase model GCF_000347635.1: Synthesis and degradation of ketone bodies
Organism: Paraglaciecola psychrophila 170
3 reactions and 4 genes.
The model file names no subsystems; reactions are grouped by the subsystem or pathway that their identifiers have in BiGG, VMH, KEGG or MetaCyc, so a group may be only a fragment of its pathway.

1. (R)-3-Hydroxybutanoate:NAD+ oxidoreductase (rxn00992_c0), EC 1.1.1.30
   NAD + (R)-3-Hydroxybutanoate ⇌ NADH + H+ + Acetoacetate  (cytosol)
   Genes: C427_RS13235
   KEGG R01361

2. succinyl-CoA:acetoacetate CoA-transferase (rxn00290_c0), EC 2.8.3.5
   Succinyl-CoA + Acetoacetate ⇌ Succinate + Acetoacetyl-CoA  (cytosol)
   Genes: C427_RS13715 or C427_RS13710
   KEGG R00410

3. (S)-3-hydroxy-3-methylglutaryl-CoA acetoacetate-lyase (acetyl-CoA-forming) (rxn00991_c0), EC 4.1.3.4
   HMG-CoA ⇌ Acetyl-CoA + Acetoacetate  (cytosol)
   Genes: C427_RS17015
   KEGG R01360